P2_C2 (Mvgnu/glyclact): Murein Recycling
Organism: an organism or community that the file does not name
31 reactions and 16 genes.
The model file names no subsystems; reactions are grouped by the subsystem or pathway that their identifiers have in BiGG, VMH, KEGG or MetaCyc, so a group may be only a fragment of its pathway.

- L-alanine-L-glutamate + H2O → L-Alanine + L-Glutamate in the cytosol. L-alanyl-gamma-L-glutamate peptidase (EC 3.4.13.18), encoded by IIHBOHIA_01434.
- H2O + Two disacharide linked murein units, pentapeptide crosslinked tetrapeptide (A2pm->D-ala) (middle of chain) → Two linked disacharide pentapeptide and tetrapeptide murein units (uncrosslinked, middle of chain) in the periplasm. Murein D,D-endopeptidase (murein5px4p) (periplasm), encoded by IIHBOHIA_00612 or IIHBOHIA_01182 or IIHBOHIA_02327.
- H2O + Three disacharide linked murein units (tetrapeptide crosslinked tetrapeptide (A2pm->D-ala) & tetrapeptide corsslinked tetrapeptide (A2pm->D-ala)) (middle of chain) → Three disacharide linked murein units (tetrapeptide crosslinked tetrapeptide (A2pm->D-ala), one uncrosslinked tetrapaptide) (middle of chain) in the periplasm. Murein D,D-endopeptidase (murein4px4px4p) (periplasm), encoded by IIHBOHIA_00612 or IIHBOHIA_01182 or IIHBOHIA_02327.
- Three disacharide linked murein units (tetrapeptide crosslinked tetrapeptide (A2pm->D-ala), one uncrosslinked tetrapaptide) (middle of chain) → N-Acetyl-D-glucosamine(anhydrous)N-Acetylmuramyl-tetrapeptide + Two disacharide linked murein units, tetrapeptide corsslinked tetrapeptide (A2pm->D-ala) (middle of chain) in the periplasm. Murein lytic transglycosylase (murein4px4p4p) (periplasm), encoded by IIHBOHIA_02671.
- N-Acetyl-D-glucosamine(anhydrous)N-Acetylmuramyl-tetrapeptide + H2O → L-alanine-D-glutamate-meso-2,6-diaminoheptanedioate-D-alanine + N-Acetyl-D-glucosamine(anhydrous)N-Acetylmuramic acid in the periplasm. N-Acetyl-D-glucosamine(anhydrous)N-Acetylmuramyl-tetrapeptide amidase (periplasm), encoded by IIHBOHIA_01698.
- L-alanine-D-glutamate-meso-2,6-diaminoheptanedioate-D-alanine + H2O → L-alanine-D-glutamate-meso-2,6-diaminoheptanedioate + D-Alanine in the periplasm. Tetrapeptide L,D-carboxypeptidase (periplasm), encoded by IIHBOHIA_00612.
- L-alanine-D-glutamate-meso-2,6-diaminoheptanedioate [periplasm] + ATP [cytosol] + H2O [cytosol] → L-alanine-D-glutamate-meso-2,6-diaminoheptanedioate [cytosol] + ADP [cytosol] + H+ [cytosol] + Phosphate [cytosol]. Tripeptide (LalaDgluMdap) transport via ABC system (periplasm), encoded by IIHBOHIA_01086 or IIHBOHIA_02089 or (IIHBOHIA_00723 and IIHBOHIA_01084 and IIHBOHIA_01946) or (IIHBOHIA_01084 and IIHBOHIA_01284 and IIHBOHIA_01946).
- L-alanine-D-glutamate-meso-2,6-diaminoheptanedioate + ATP + UDP-N-acetylmuramate → ADP + H+ + Phosphate + UDP-N-acetylmuramoyl-L-alanyl-D-gamma-glutamyl-meso-2,6-diaminopimelate in the cytosol. UDP-N-acetylmuramate:L-alanyl-gamma-D-glutamyl-meso-diaminopimelate ligase, no gene assigned.
- L-alanine-D-glutamate-meso-2,6-diaminoheptanedioate-D-alanine [periplasm] + ATP [cytosol] + H2O [cytosol] → L-alanine-D-glutamate-meso-2,6-diaminoheptanedioate-D-alanine [cytosol] + ADP [cytosol] + H+ [cytosol] + Phosphate [cytosol]. Tetrapeptide (LalaDgluMdapDala) transport via ABC system (periplasm), encoded by IIHBOHIA_01086 or IIHBOHIA_02089 or (IIHBOHIA_00723 and IIHBOHIA_01084 and IIHBOHIA_01946) or (IIHBOHIA_01084 and IIHBOHIA_01284 and IIHBOHIA_01946).
- L-alanine-D-glutamate-meso-2,6-diaminoheptanedioate-D-alanine + H2O → L-alanine-D-glutamate-meso-2,6-diaminoheptanedioate + D-Alanine in the cytosol. Tetrapeptide L,D-carboxypeptidase, encoded by IIHBOHIA_03388.
- L-alanine-D-glutamate-meso-2,6-diaminoheptanedioate-D-alanine + ATP + UDP-N-acetylmuramate → ADP + H+ + Phosphate + UDP-N-acetylmuramoyl-L-alanyl-D-gamma-glutamyl-meso-2,6-diaminopimelate-D-alanine in the cytosol. UDP-N-acetylmuramate:L-alanyl-gamma-D-glutamyl-meso-diaminopimelate-D-alanine ligase, no gene assigned.
- H2O + UDP-N-acetylmuramoyl-L-alanyl-D-gamma-glutamyl-meso-2,6-diaminopimelate-D-alanine → D-Alanine + UDP-N-acetylmuramoyl-L-alanyl-D-gamma-glutamyl-meso-2,6-diaminopimelate in the cytosol. UDP-N-acetylmuramoyl-L-alanyl-D-gamma-glutamyl-meso-2,6-diaminopimelate-D-alanine L,D-carboxypeptidase, encoded by IIHBOHIA_03388.
- N-Acetyl-D-glucosamine(anhydrous)N-Acetylmuramyl-tetrapeptide + H2O → D-Alanine + N-Acetyl-D-glucosamine(anhydrous)N-Acetylmuramyl-tripeptide in the periplasm. N-Acetyl-D-glucosamine(anhydrous)N-Acetylmuramyl-tetrapeptide L,D-carboxypeptidase (periplasmic), encoded by IIHBOHIA_00612.
- N-Acetyl-D-glucosamine(anhydrous)N-Acetylmuramyl-tripeptide + H2O → L-alanine-D-glutamate-meso-2,6-diaminoheptanedioate + N-Acetyl-D-glucosamine(anhydrous)N-Acetylmuramic acid in the periplasm. N-Acetyl-D-glucosamine(anhydrous)N-Acetylmuramyl-tripeptide amidase (periplasm), encoded by IIHBOHIA_01698.
- N-Acetyl-D-glucosamine(anhydrous)N-Acetylmuramyl-tetrapeptide [periplasm] + H+ [periplasm] → N-Acetyl-D-glucosamine(anhydrous)N-Acetylmuramyl-tetrapeptide [cytosol] + H+ [cytosol]. GlcNAc-anhMurNAc tetrapeptide transport in via proton symport (periplasm), no gene assigned.
- N-Acetyl-D-glucosamine(anhydrous)N-Acetylmuramyl-tetrapeptide + H2O → L-alanine-D-glutamate-meso-2,6-diaminoheptanedioate-D-alanine + N-Acetyl-D-glucosamine(anhydrous)N-Acetylmuramic acid in the cytosol. N-Acetyl-D-glucosamine(anhydrous)N-Acetylmuramyl-tetrapeptide amidase, encoded by IIHBOHIA_01698.
- N-Acetyl-D-glucosamine(anhydrous)N-Acetylmuramic acid + H2O → N-Acetyl-D-glucosamine + 1,6-anhydrous-N-Acetylmuramate in the cytosol. N-Acetyl-D-glucosamine(anhydrous)N-Acetylmuramyl beta -1,4-N-acetylglucosaminidase, encoded by IIHBOHIA_01012 or IIHBOHIA_02134.
- N-Acetyl-D-glucosamine + ATP → N-Acetyl-D-glucosamine 6-phosphate + ADP + H+ in the cytosol. N-acetylglucosamine kinase (EC 2.7.1.59), no gene assigned.
- 1,6-anhydrous-N-Acetylmuramate + ATP + H2O → N-acetylmuramate 6-phosphate + ADP + H+ in the cytosol. 1,6-anhydrous-N-Acetylmuramate kinase, encoded by IIHBOHIA_01013.
- N-Acetyl-D-glucosamine(anhydrous)N-Acetylmuramyl-tetrapeptide + H2O → D-Alanine + N-Acetyl-D-glucosamine(anhydrous)N-Acetylmuramyl-tripeptide in the cytosol. N-Acetyl-D-glucosamine(anhydrous)N-Acetylmuramyl-tetrapeptide L,D-carboxypeptidase, encoded by IIHBOHIA_03388.
- N-Acetyl-D-glucosamine(anhydrous)N-Acetylmuramyl-tripeptide + H2O → L-alanine-D-glutamate-meso-2,6-diaminoheptanedioate + N-Acetyl-D-glucosamine(anhydrous)N-Acetylmuramic acid in the cytosol. N-Acetyl-D-glucosamine(anhydrous)N-Acetylmuramyl-tripeptide amidase, encoded by IIHBOHIA_01698.
- N-Acetyl-D-glucosamine(anhydrous)N-Acetylmuramyl-tripeptide + H2O → N-Acetyl-D-glucosamine + 1,6-anhydrous-N-Acetylmuramyl-tripeptide in the cytosol. N-Acetyl-D-glucosamine(anhydrous)N-Acetylmuramyl-tripeptide beta -1,4-N-acetylglucosaminidase, encoded by IIHBOHIA_01012 or IIHBOHIA_02134.
- 1,6-anhydrous-N-Acetylmuramyl-tripeptide + H2O → L-alanine-D-glutamate-meso-2,6-diaminoheptanedioate + 1,6-anhydrous-N-Acetylmuramate in the cytosol. Anhydrous-N-Acetylmuramyl-tripeptide amidase, encoded by IIHBOHIA_01698.
- N-Acetyl-D-glucosamine(anhydrous)N-Acetylmuramyl-tetrapeptide + H2O → N-Acetyl-D-glucosamine + 1,6-anhydrous-N-Acetylmuramyl-tetrapeptide in the cytosol. N-Acetyl-D-glucosamine(anhydrous)N-Acetylmuramyl-tetrapeptide beta -1,4-N-acetylglucosaminidase, encoded by IIHBOHIA_01012 or IIHBOHIA_02134.
- 1,6-anhydrous-N-Acetylmuramyl-tetrapeptide + H2O → L-alanine-D-glutamate-meso-2,6-diaminoheptanedioate-D-alanine + 1,6-anhydrous-N-Acetylmuramate in the cytosol. Anhydrous-N-Acetylmuramyl-tetrapeptide amidase, encoded by IIHBOHIA_01698.
- 1,6-anhydrous-N-Acetylmuramyl-tetrapeptide + H2O → D-Alanine + 1,6-anhydrous-N-Acetylmuramyl-tripeptide in the cytosol. Anhydrous-N-Acetylmuramyl-tetrapeptide L,D-carboxypeptidase, encoded by IIHBOHIA_03388.
- H2O + Two disacharide linked murein units, tetrapeptide corsslinked tetrapeptide (A2pm->D-ala) (middle of chain) → Two linked disacharide tetrapeptide murein units (uncrosslinked, middle of chain) in the periplasm. Murein D,D-endopeptidase (murein4px4p) (periplasm), encoded by IIHBOHIA_00612 or IIHBOHIA_01182 or IIHBOHIA_02327.
- Two linked disacharide tetrapeptide murein units (uncrosslinked, middle of chain) → 2 N-Acetyl-D-glucosamine(anhydrous)N-Acetylmuramyl-tetrapeptide in the periplasm. Murein lytic transglycosylase (murein4p4p) (periplasm), encoded by IIHBOHIA_02671.
- H2O + Two disacharide linked murein units, pentapeptide corsslinked tripeptide (A2pm->A2pm) (middle of chain) → Two linked disacharide pentapeptide and tripeptide murein units (uncrosslinked, middle of chain) in the periplasm. Murein L,D-endopeptidase (murein5px3p) (periplasm), encoded by IIHBOHIA_01182.
- Two linked disacharide tetrapeptide and tripeptide murein units (uncrosslinked, middle of chain) → N-Acetyl-D-glucosamine(anhydrous)N-Acetylmuramyl-tripeptide + N-Acetyl-D-glucosamine(anhydrous)N-Acetylmuramyl-tetrapeptide in the periplasm. Murein lytic transglycosylase (murein4p3p) (periplasm), encoded by IIHBOHIA_02671.
- Two linked disacharide tripeptide murein units (uncrosslinked, middle of chain) → 2 N-Acetyl-D-glucosamine(anhydrous)N-Acetylmuramyl-tripeptide in the periplasm. Murein lytic transglycosylase (murein3p3p) (periplasm), encoded by IIHBOHIA_02671.

Genes: IIHBOHIA_01086, IIHBOHIA_02089, IIHBOHIA_00723, IIHBOHIA_01084, IIHBOHIA_01946, IIHBOHIA_01284, IIHBOHIA_03388, IIHBOHIA_00612, IIHBOHIA_01698, IIHBOHIA_01012, IIHBOHIA_02134, IIHBOHIA_01013, IIHBOHIA_01434, IIHBOHIA_01182, IIHBOHIA_02327, IIHBOHIA_02671